85963.7 (emmamglass/PATHGENN): Methane metabolism
Organism: Helicobacter pylori J99
5 reactions and 5 genes.
The model file names no subsystems; reactions are grouped by the subsystem or pathway that their identifiers have in BiGG, VMH, KEGG or MetaCyc, so a group may be only a fragment of its pathway.
The model names genes by KEGG entries, such as hpj:jhp_0162. These are probably homologs, not this organism's own genes.

1. Fructose-Bisphosphate Aldolase, Putative, EC 4.1.2.13
   Glycerone-phosphate + Glyceraldehyde3-phosphate <-> D-fructose-1,6-bisphosphate  (cytosol)
   Genes: hpj:jhp_0162

2. Fructose-1,6-Bisphosphatase, Putative / D-Fructose-1,6-Bisphosphate 1-Phosphohydrolase, Putative / Fbpase, Putative, EC 3.1.3.11
   H2O + D-fructose-1,6-bisphosphate <-> Phosphate + D-fructose-6-phosphate  (cytosol)
   Genes: hpj:jhp_1440

3. 5,10-methylenetetrahydromethanopterin:glycine hydroxymethyltransferase, EC 2.1.2.-, 2.1.2.1
   H4MPT + L-Serine <-> 5,10-Methylenetetrahydromethanopterin + H2O + Glycine  (cytosol)
   Genes: hpj:jhp_0171

4. Hydrogen:Coenzyme F420 Oxidoreductase, EC 1.12.98.1
   Coenzyme F420 + H+ + H2 <-> Reduced coenzyme F420  (cytosol)
   Genes: mvo:Mvol_0588

5. Formate dehydrogenase (NADP+), EC 1.17.1.10, 1.2.1.43
   NADP + Formate -> NADPH + CO2  (cytosol)
   Genes: geb:GM18_3695

Genes: hpj:jhp_0162, hpj:jhp_1440, hpj:jhp_0171, mvo:Mvol_0588, geb:GM18_3695